Thioredoxin in Yarrowia lipolytica
Subsystem of Genome-scale model of Yarrowia lipolytica W29 (yhong075-sketch/iyali26_gem), a genome-scale metabolic model of Yarrowia lipolytica. It holds 3 reactions and 5 genes.

1. hydrogen peroxide reductase (thioredoxin) (R402), EC 1.11.1.24
   hydrogen peroxide + TRX1 => 2 H2O + TRX1-disulphide  (cytoplasm)
   Genes: YALI1_B19932g and YALI1_F02309g
   MetaNetX MNXR146538

2. hydrogen peroxide reductase (thioredoxin) (R403), EC 1.11.1.16, 1.11.1.15
   hydrogen peroxide + TRX1 => 2 H2O + TRX1-disulphide  (mitochondria)
   Genes: (YALI1_F11583g and YALI1_F02309g) or YALI1_E27791g
   MetaNetX MNXR146538

3. hydrogen peroxide reductase (thioredoxin) (R404), EC 1.11.1.16, 1.11.1.15
   hydrogen peroxide + TRX1 => 2 H2O + TRX1-disulphide  (peroxisome)
   Genes: COBRAProtein432 and YALI1_F02309g
   MetaNetX MNXR146538